One subsystem of Path2Models BMID000000142627, a genome-scale metabolic model of Psychromonas sp. CNPT3: 28 reactions and 19 genes.
The model assigns no subsystems; reactions are grouped by the KEGG pathway of their KEGG reaction, so a group may be only a fragment of its pathway. Arrows are two-way because the pipeline did not curate directions.

1. 4-(2-carboxyphenyl)-4-oxobutanoyl-CoA dehydratase (cyclizing), EC 4.1.3.36
   H2O + 1,4-dihydroxy-2-naphthoyl-CoA(4-) <-> H(+) + 4-(2'-carboxyphenyl)-4-oxobutyryl-CoA  (intracellular)
   Genes: PCNPT3_11355

2. O-Succinylbenzoate:CoA ligase (AMP-forming), EC 6.2.1.26
   diphosphate(3-) + AMP + 4-(2'-carboxyphenyl)-4-oxobutyryl-CoA <-> CoA + 2-succinatobenzoate + ATP  (intracellular)
   Genes: PCNPT3_12540

3. (1R,6R)-6-hydroxy-2-succinylcyclohexa-2,4-diene-1-carboxylate hydrolyase (2-succinylbenzoate-forming), EC 4.2.1.113
   2-succinatobenzoate + H2O <-> (1R,6R)-2-(3-carboxylatopropanoyl)-6-hydroxycyclohexa-2,4-diene-1-carboxylate  (intracellular)
   Genes: PCNPT3_12535

4. 2-succinyl-6-hydroxy-2,4-cyclohexadiene-1-carboxylate synthase, EC 4.2.99.20
   (1R,6R)-2-(3-carboxylatopropanoyl)-6-hydroxycyclohexa-2,4-diene-1-carboxylate + pyruvate <-> 2-succinyl-5-enolpyruvyl-6-hydroxy-3-cyclohexene-1-carboxylate  (intracellular)
   Genes: PCNPT3_11350

5. 2-succinyl-5-enolpyruvyl-6-hydroxy-3-cyclohexene-1-carboxylate synthase, EC 2.2.1.9
   H(+) + 2-oxoglutarate + isochorismate(2-) <-> CO(2) + 2-succinyl-5-enolpyruvyl-6-hydroxy-3-cyclohexene-1-carboxylate  (intracellular)
   Genes: PCNPT3_11345

6. 4-hydroxy-3-polyprenylbenzoate carboxy-lyase, EC 4.1.1.-
   H(+) + 4-Hydroxy-3-polyprenylbenzoate <-> CO(2) + 2-Polyprenylphenol  (intracellular)
   Genes: PCNPT3_01735 or PCNPT3_10905

7. 2-polyprenylphenol,NADPH:oxygen oxidoreductase (6-hydroxylating)
   H2O + NADP(+) + 2-Polyprenyl-6-hydroxyphenol <-> H(+) + dioxygen + 2-Polyprenylphenol + NADPH  (intracellular)
   Genes: PCNPT3_02580

8. R04987, EC 1.14.13.-
   3-(all-trans-octaprenyl)benzene-1,2-diol + H2O + NADP(+) <-> H(+) + 2-octaprenylphenol + dioxygen + NADPH  (intracellular)
   Genes: PCNPT3_02580

9. 3-octaprenyl-4-hydroxybenzoate carboxy-lyase, EC 4.1.1.-
   H(+) + 4-hydroxy-3-octaprenylbenzoate <-> CO(2) + 2-octaprenylphenol  (intracellular)
   Genes: PCNPT3_01735 or PCNPT3_10905

10. all-trans-polyprenyl diphosphate:1,4-dihydroxy-2-naphthoate polyprenyltransferase, EC 2.5.1.74
   1,4-dihydroxy-2-naphthoate + all-trans-Octaprenyl diphosphate <-> diphosphate(3-) + CO(2) + 2-Demethylmenaquinone  (intracellular)
   Genes: PCNPT3_11335

11. S-adenosyl-L-methione:demethylmenaquinone methyltransferase, EC 2.1.1.163
   H(+) + S-adenosyl-L-homocysteine + Menaquinone <-> S-adenosyl-L-methionine + 2-Demethylmenaquinone  (intracellular)
   Genes: PCNPT3_02590

12. S-adenosyl-L-methionine:3-polyprenylcatechol 1-O-methyltransferase, EC 2.1.1.222
   H(+) + S-adenosyl-L-homocysteine + 2-Polyprenyl-6-methoxyphenol <-> S-adenosyl-L-methionine + 2-Polyprenyl-6-hydroxyphenol  (intracellular)
   Genes: PCNPT3_03325

13. S-adenosyl-L-methionine:3-(all-trans-octaprenyl)benzene-1,2-diol 2-O-methyltransferase, EC 2.1.1.222, 2.1.1.64
   H(+) + 2-methoxy-6-(all-trans-octaprenyl)phenol + S-adenosyl-L-homocysteine <-> S-adenosyl-L-methionine + 3-(all-trans-octaprenyl)benzene-1,2-diol  (intracellular)
   Genes: PCNPT3_03325

14. R08781, EC 2.1.1.114, 2.1.1.64
   S-adenosyl-L-homocysteine + Ubiquinone <-> S-adenosyl-L-methionine + 2-Polyprenyl-3-methyl-5-hydroxy-6-methoxy-1,4-benzoquinone  (intracellular)
   Genes: PCNPT3_03325

15. R08775, EC 1.14.13.-
   H2O + NADP(+) + 2-Polyprenyl-3-methyl-5-hydroxy-6-methoxy-1,4-benzoquinone <-> H(+) + dioxygen + NADPH + 2-Polyprenyl-3-methyl-6-methoxy-1,4-benzoquinone  (intracellular)
   Genes: PCNPT3_09625

16. R08774, EC 2.1.1.201
   S-adenosyl-L-homocysteine + 2-Polyprenyl-3-methyl-6-methoxy-1,4-benzoquinone <-> S-adenosyl-L-methionine + 2-Polyprenyl-6-methoxy-1,4-benzoquinone  (intracellular)
   Genes: PCNPT3_02590

17. R08773, EC 1.14.13.-
   H2O + 2-Polyprenyl-6-methoxy-1,4-benzoquinone <-> dioxygen + 2-Polyprenyl-6-methoxyphenol  (intracellular)
   Genes: PCNPT3_10720

18. R04989, EC 1.14.13.-
   2-methoxy-6-(all-trans-octaprenyl)phenol + dioxygen + NADPH <-> 6-methoxy-2-octaprenyl-1,4-benzoquinone + H2O + NADP(+)  (intracellular)
   Genes: PCNPT3_10720

19. methyltransferase, EC 2.1.1.163, 2.1.1.201
   H(+) + S-adenosyl-L-homocysteine + 2-Octaprenyl-3-methyl-6-methoxy-1,4-benzoquinone <-> S-adenosyl-L-methionine + 6-methoxy-2-octaprenyl-1,4-benzoquinone  (intracellular)
   Genes: PCNPT3_02590

20. R05614, EC 2.1.1.64
   H(+) + S-adenosyl-L-homocysteine + Ubiquinone-8 <-> S-adenosyl-L-methionine + 5-hydroxy-6-methoxy-3-methyl-2-octaprenyl-1,4-benzoquinone  (intracellular)
   Genes: PCNPT3_03325

21. 2-Octaprenyl-3-methyl-6-methoxy-1,4-benzoquinone ,NADPH2:oxygen oxidoreductase, EC 1.14.13.-
   H2O + NADP(+) + 5-hydroxy-6-methoxy-3-methyl-2-octaprenyl-1,4-benzoquinone <-> H(+) + dioxygen + NADPH + 2-Octaprenyl-3-methyl-6-methoxy-1,4-benzoquinone  (intracellular)
   Genes: PCNPT3_09625

22. R06859, EC 2.1.1.163
   H(+) + Phylloquinone + S-adenosyl-L-homocysteine <-> S-adenosyl-L-methionine + demethylphylloquinone  (intracellular)
   Genes: PCNPT3_02590

23. R06858, EC 2.5.1.-
   1,4-dihydroxy-2-naphthoate + Phytyl diphosphate <-> diphosphate(3-) + CO(2) + demethylphylloquinone  (intracellular)
   Genes: PCNPT3_11335

24. Polyisopentenylpyrolinate:4-hydroxybenzoate nonaprenyltransferase, EC 2.5.1.-, 2.5.1.39
   H(+) + diphosphate(3-) + 4-Hydroxy-3-polyprenylbenzoate <-> 4-hydroxybenzoate + all-trans-Polyprenyl diphosphate  (intracellular)
   Genes: PCNPT3_01450

25. chorismate pyruvate-lyase (4-hydroxybenzoate-forming), EC 4.1.3.40
   4-hydroxybenzoate + pyruvate <-> chorismate(2-)  (intracellular)
   Genes: PCNPT3_01455

26. chorismate hydroxymutase, EC 5.4.4.2, 5.4.99.6
   chorismate(2-) <-> isochorismate(2-)  (intracellular)
   Genes: PCNPT3_11340

27. all-trans-octaprenyl-diphosphate:4-hydroxybenzoate 3-octaprenyltransferase, EC 2.5.1.-, 2.5.1.39
   4-hydroxybenzoate + all-trans-Octaprenyl diphosphate <-> diphosphate(3-) + 4-hydroxy-3-octaprenylbenzoate  (intracellular)
   Genes: PCNPT3_01450

28. L-tyrosine:2-oxoglutarate aminotransferase, EC 2.6.1.1, 2.6.1.5, 2.6.1.57, 2.6.1.9
   2-oxoglutarate + L-tyrosine zwitterion <-> 3-(4-hydroxyphenyl)pyruvate + L-glutamate  (intracellular)
   Genes: PCNPT3_03340 or PCNPT3_07385 or PCNPT3_05960

Subsystem: Ubiquinone and other terpenoid-quinone biosynthesis